One subsystem of 777.26 (emmamglass/Bacterial_Pathogens_GENRE_Database), a genome-scale metabolic model of Coxiella burnetii: 7 reactions and 7 genes.
The model file names no subsystems; reactions are grouped by the subsystem or pathway that their identifiers have in BiGG, VMH, KEGG or MetaCyc, so a group may be only a fragment of its pathway.
Identifiers like cbs:COXBURSA331_A0422 are KEGG genes, often of other species, which seem to stand in for this genome's matching genes.

reaction | equation | compartment | EC | gene rule | PMID
Glyoxalase Ii | (R)-S-Lactoylglutathione + H2O <=> D-Lactate + GSH + H+ | cytosol | 3.1.2.6 | cbs:COXBURSA331_A0422 or paef:R50345_12285 | -
'malic' enzyme | NAD + L-Malate <=> NADH + CO2 + Pyruvate | cytosol | 1.1.1.38, 1.1.1.39 | cbu:CBU_0823 | -
NTP:pyruvate O2-phosphotransferase | NTP + Pyruvate <=> NDP + Phosphoenolpyruvate + H+ | cytosol | 2.7.1.40 | cbs:COXBURSA331_A1978 | -
Pyruvate:Ubiquinone Oxidoreductase | Ferricytochrome b1 + H2O + Pyruvate <=> Ferrocytochrome b1 + CO2 + Acetate + 2 H+ | cytosol | 1.2.5.1 | cbd:CBUD_0736 | -
ATP:acetate adenylyltransferase | ATP + Acetate => Acetyl adenylate + PPi | cytosol | 6.2.1.1 | pob:LPB03_14130 | -
Acetyl Adenylate:Coa Acetyltransferase | CoA + Acetyl adenylate <=> AMP + Acetyl-CoA + H+ | cytosol | 6.2.1.1 | pob:LPB03_14130 | -
Acylphosphatase | H2O + Acetylphosphate => Phosphate + Acetate + H+ | cytosol | 3.6.1.7 | cbs:COXBURSA331_A0091 | -

Genes: cbs:COXBURSA331_A0422, paef:R50345_12285, cbu:CBU_0823, cbs:COXBURSA331_A1978, cbd:CBUD_0736, cbs:COXBURSA331_A0091, pob:LPB03_14130

Subsystem: Pyruvate metabolism